One subsystem of Automatically generated from KEGG database (SysBioChalmers/RAVEN), a genome-scale metabolic model of an organism or community that the file does not name: 9 reactions.

- Protein serine + UDP-xylose <-> (Xyl)1(Ser)1 + UDP. R05925 (EC 2.4.2.26, 2.4.2.63), no gene assigned.
- (Xyl)1(Ser)1 + UDP-galactose <-> (Gal)1(Xyl)1(Ser)1 + UDP. R05926 (EC 2.4.1.133), no gene assigned.
- (Gal)1(Xyl)1(Ser)1 + UDP-galactose <-> (Gal)2(Xyl)1(Ser)1 + UDP. R05927 (EC 2.4.1.134), no gene assigned.
- (Gal)2(Xyl)1(Ser)1 + UDPglucuronate <-> (Gal)2(GlcA)1(Xyl)1(Ser)1 + UDP. R05928 (EC 2.4.1.135), no gene assigned.
- (Gal)2(GlcA)1(Xyl)1(Ser)1 + UDP-N-acetylglucosamine <-> (Gal)2(GlcA)1(GlcNAc)1(Xyl)1(Ser)1 + UDP. R05930 (EC 2.4.1.223), no gene assigned.
- (Gal)2(GlcA)1(GlcNAc)1(Xyl)1(Ser)1 + UDPglucuronate <-> (Gal)2(GlcA)2(GlcNAc)1(Xyl)1(Ser)1 + UDP. R05935 (EC 2.4.1.225), no gene assigned.
- (Gal)2(GlcA)2(GlcNAc)1(Xyl)1(Ser)1 + UDP-N-acetylglucosamine <-> (Gal)2(GlcA)2(GlcNAc)2(Xyl)1(Ser)1 + UDP. R05936 (EC 2.4.1.224), no gene assigned.
- (Gal)2(GlcA)2(GlcNAc)2(Xyl)1(Ser)1 + UDPglucuronate -> (Gal)2(GlcA)3(GlcNAc)2(Xyl)1(Ser)1 + UDP. R10138 (EC 2.4.1.225), no gene assigned.
- (Gal)2(GlcA)3(GlcNAc)2(Xyl)1(Ser)1 + UDP-N-acetylglucosamine -> UDP + (Gal)2(GlcA)3(GlcNAc)3(Xyl)1(Ser)1. R10139 (EC 2.4.1.224), no gene assigned.

Subsystem: Glycosaminoglycan biosynthesis - heparan sulfate / heparin